RNA degradation - Variovorax sp. PAMC 28711
KEGG pathway vaa03018
Organism: Variovorax sp. PAMC 28711 (Prokaryotes > Bacteria > Betaproteobacteria > Variovorax)
Derived from the reference map by orthology, which does not show that the pathway is active here.
Class: Genetic Information Processing > Folding, sorting and degradation

## Genes
* AX767_05210: RNA pyrophosphohydrolase [K08311; EC 3.6.1.-]
* AX767_15010: ribonuclease E [K08300; EC 3.1.26.12]
* eno (AX767_02155): enolase [K01689; EC 4.2.1.11]
* AX767_02480: polyribonucleotide nucleotidyltransferase [K00962; EC 2.7.7.8]
* AX767_03085: RNA helicase [K11927; EC 5.6.2.7]
* AX767_04150: ATP-dependent RNA helicase [K11927; EC 5.6.2.7]
* AX767_07685: RNA helicase [K11927; EC 5.6.2.7]
* AX767_18790: ribonuclease R [K12573; EC 3.1.13.1]
* AX767_09975: ATP-dependent DNA helicase RecQ [K03654; EC 5.6.2.4]
* rho (AX767_00120): transcription termination factor Rho [K03628]
* dnaK (AX767_03645): molecular chaperone DnaK [K04043]
* dnaK (AX767_16320): molecular chaperone DnaK [K04043]
* groEL (AX767_05765): molecular chaperone GroEL [K04077; EC 5.6.1.7]
* AX767_00715: RNA chaperone Hfq [K03666]
* AX767_00190: RNA degradosome polyphosphate kinase [K00937; EC 2.7.4.1]
* AX767_04605: polyphosphate kinase [K22468; EC 2.7.4.34]
* AX767_15475: poly(A) polymerase [K00970; EC 2.7.7.19]
